Exchange and demand reactions in an organism or community that the file does not name
Subsystem of EhellemATCC50504 (maureencarey/paradigm), a genome-scale metabolic model of an organism or community that the file does not name. It holds 140 reactions.

Boundary reactions, cytosol, both ways: lipid.

Boundary reactions, extracellular space, both ways: L-Arabinose; L-Aspartate; Coprogen; Dodecanoate (n-C12:0); Phosphoethanolamine KDO(2)-lipid (A); Iron (Fe3+); Fe(III)dicitrate; Ferrichrome; Isethionic acid; Potassium; Sodium; (O16 antigen)x4 core oligosaccharide lipid A; Protoheme C34H30FeN4O4; Putrescine; Taurine C2H7NO3S; Tetradecanoate (n-C14:0); Urea; Zinc; H+; Aerobactin; Citrate; Cold adapted KDO(2)-lipid (A); Core oligosaccharide lipid A diphosphate; Fe(III)hydroxamate; Reduced glutathione; L-Histidine; L-Lysine; Magnesium; Manganese; Molybdate; Octadecenoate (n-C18:1); Sulfate; Sulfoacetate; Trehalose; KDO(2)-lipid IV(A); H2O; Ergosterol; Hexadecanoate (n-C16:0); Hexadecenoate (n-C16:1); Octadecanoate (n-C18:0); L-Glutamate; D-Ribose; Sulfite; Zymosterol; D-Glucose; Spermidine; D-Xylose; Thiosulfate; Calcium; L-Arginine; D-Galactose; D-Methionine; Fe2+; Cys Gly; L-Glutamine; Nickel; Two linked disacharide pentapeptide and tripeptide murein units (uncrosslinked, middle of chain); Phosphatidylethanolamine (18:0/18:2(9Z,12Z)); Phosphatidylethanolamine (18:1(11Z)/18:2(9Z,12Z)); Phosphatidylethanolamine (18:1(11Z)/18:3(5Z,9Z,12Z)); Phosphatidylethanolamine (18:1(9Z)/18:1(9Z)); Phosphatidylethanolamine (18:1(9Z)/18:4(5Z,9Z,12Z,15Z)); Phosphatidylglycerophosphate (1-(11Z)-octadecenoyl,2-hexadecanoyl, 18:1(11Z)/16:0); R Acetoin; L-Methionine; Methanesulfonate; Decanoate (n-C10:0); Butanesulfonate; (enterobacterial common antigen)x4 core oligosaccharide lipid A; Ethanesulfonate; Generic ferrioxamine-Fe-III; Hexanoate (n-C6:0); Core oligosaccharide lipid A; KDO(2)-lipid (A); Octanoate (n-C8:0); Tungstate; Fecosterol; Peptide; 1' Phosphoethanolamin lipidIVa; Chromate; Two disacharide linked murein units, pentapeptide corsslinked tripeptide (A2pm->A2pm) (middle of chain); 1-Phosphatidyl-D-myo-inositol (1-(9Z)-octadecenoyl,2-hexadecanoyl, 18:1(9Z)/16:0); Phosphatidylethanolamine (18:0/18:1(9Z)); Phosphatidylethanolamine (18:1(9Z)/18:2(9Z,12Z)); Phosphatidylglycerol (1-(11Z)-octadecenoyl,2-hexadecanoyl, 18:1(11Z)/16:0); Phosphatidylglycerol (1-(9Z)-octadecenoyl,2-hexadecanoyl, 18:1(9Z)/16:0); Phosphatidylglycerophosphate (1-(9Z)-octadecenoyl,2-hexadecanoyl, 18:1(9Z)/16:0); Ferrichrome C24H38FeN9O11; Tetradecenoate (n-C14:1); 4-Amino-4-deoxy-L-arabinose modified core oligosaccharide lipid A; Episterol; Co2+; Phosphatidylethanolamine (18:0/18:3(5Z,9Z,12Z)); Phosphatidylethanolamine (18:0/18:4(5Z,9Z,12Z,15Z)); Phosphatidylethanolamine (18:1(11Z)/18:1(9Z)); Phosphatidylethanolamine (18:1(11Z)/18:4(5Z,9Z,12Z,15Z)); Phosphatidylethanolamine (18:2(9Z,12Z)/18:3(5Z,9Z,12Z)); Lanosterol; 1-Phosphatidyl-D-myo-inositol (1-(11Z)-octadecenoyl,2-hexadecanoyl, 18:1(11Z)/16:0); Phosphatidylethanolamine (18:1(9Z)/18:3(5Z,9Z,12Z)); Phosphatidylglycerol (ditetradec-7-enoyl, n-C14:1); Phosphatidylglycerol (dioctadecanoyl, n-C18:0); Phosphatidylglycerophosphate (ditetradecanoyl, n-C14:0); 1,2-dihexadec-9-enoyl-sn-glycerol 3-phosphate; Phosphatidylethanolamine (ditetradec-7-enoyl, n-C14:1); Phosphatidylglycerol (dihexadec-9-enoyl, n-C16:1); Phosphatidylglycerophosphate (dihexadecanoyl, n-C16:0); Phosphatidylglycerophosphate (dioctadec-11-enoyl, n-C18:1); Two linked disacharide tripeptide murein units (uncrosslinked, middle of chain); Two disacharide linked murein units, tripeptide crosslinked tripeptide (A2pm->A2pm) (middle of chain); 1,2-ditetradec-7-enoyl-sn-glycerol 3-phosphate; Heptosyl-glucosyl-heptosyl-heptosyl-kdo2-lipidA; Heptosyl-glucosyl-heptosyl-heptosyl-kdo2-lipidA (glucosediamine); 1,2-ditetradecanoyl-sn-glycerol 3-phosphate; 1,2-dihexadecanoyl-sn-glycerol 3-phosphate; Periplasmic lipid A binding protein; 1' Phosphoethanolamin lipidIVa; Phosphatidylethanolamine (ditetradecanoyl, n-C14:0); Phosphatidylethanolamine (dihexadecanoyl, n-C16:0); Phosphatidylethanolamine (dihexadec-9enoyl, n-C16:1); Phosphatidylglycerol (dihexadecanoyl, n-C16:0); Phosphatidylglycerol (didodecanoyl, n-C12:0); Phosphatidylglycerophosphate (didodecanoyl, n-C12:0); Phosphatidylglycerol (ditetradecanoyl, n-C14:0); Phosphatidylglycerophosphate (ditetradec-7-enoyl, n-C14:1); Phosphatidylglycerol (dioctadec-11-enoyl, n-C18:1); Phosphatidylglycerophosphate (dihexadec-9-enoyl, n-C16:1); Phosphatidylglycerophosphate (dioctadecanoyl, n-C18:0); 1,2-didodecanoyl-sn-glycerol 3-phosphate; 1,2-dioctadecanoyl-sn-glycerol 3-phosphate; 1,2-dioctadec-11-enoyl-sn-glycerol 3-phosphate; Phosphatidylethanolamine (didodecanoyl, n-C12:0); Phosphatidylethanolamine (dioctadecanoyl, n-C18:0); Phosphatidylethanolamine (dioctadec-11-enoyl, n-C18:1); Adenosine 3',5'-bisphosphate; L-Threonine; L-Leucine; L-Valine.

Boundary reactions, extracellular, both ways: protein.